One subsystem of 2702.425 (emmamglass/bacterialvaginosis_interactions), a genome-scale metabolic model of Gardnerella vaginalis: 3 reactions and 4 genes.
The model file names no subsystems; reactions are grouped by the subsystem or pathway that their identifiers have in BiGG, VMH, KEGG or MetaCyc, so a group may be only a fragment of its pathway.
Identifiers like apv:Apar_0129 are KEGG genes, often of other species, which seem to stand in for this genome's matching genes.

1. Transketolase, Putative, EC 2.2.1.1
   D-fructose-6-phosphate + Glyceraldehyde3-phosphate ⇌ D-Erythrose4-phosphate + D-Xylulose5-phosphate  (cytosol)
   Genes: apv:Apar_0129 or gvh:HMPREF9231_0780

2. Sedoheptulose 1,7-Bisphosphate D-Glyceraldehyde-3-Phosphate-Lyase, EC 4.1.2.-, 4.1.2.13
   Glycerone-phosphate + D-Erythrose4-phosphate ⇌ Sedoheptulose 1,7-bisphosphate  (cytosol)
   Genes: gvg:HMPREF0421_20056

3. D-fructose-6-phosphate D-erythrose-4-phosphate-lyase (adding phosphate, acetyl-phosphate-forming), EC 4.1.2.22
   6-O-phosphonato-beta-D-fructofuranose + Phosphate → H2O + Acetylphosphate + D-Erythrose4-phosphate  (cytosol)
   Genes: gvg:HMPREF0421_20576

Genes: apv:Apar_0129, gvh:HMPREF9231_0780, gvg:HMPREF0421_20056, gvg:HMPREF0421_20576

Subsystem: Carbon fixation in photosynthetic organisms